The Consensus Genome-Scale Metabolic Model of Kluyveromyces marxianus (LabFisUFV/KmarxianusEthanol): Fructose and mannose metabolism
Organism: Kluyveromyces marxianus
12 reactions and 13 genes.

1. D-Fructose 1-phosphate D-glyceraldehyde-3-phosphate-lyase (r_0080), EC 4.1.2.13
   D-fructose 1-phosphate <-> D-glyceraldehyde + dihydroxyacetone phosphate + 2 H+  (cytoplasm)
   Genes: FBA1

2. L-Fuculose-1-phosphate lactaldehyde-lyase (r_0087), EC 4.1.2.17
   L-fuculose 1-phosphate <-> (S)-lactaldehyde + dihydroxyacetone phosphate  (cytoplasm)
   Genes: mug14

3. D-Glucitol:NAD+ 2-oxidoreductase (r_0082), EC 1.1.1.14, 1.1.1.15
   D-glucitol + NAD <-> D-fructose + H+ + NADH  (cytoplasm)
   Genes: XYL2

4. ATP:D-fructose 6-phosphotransferase (r_0081), EC 2.7.1.1, 2.7.1.4
   ATP + D-fructose -> ADP + beta-D-fructose 6-phosphate + H+  (cytoplasm)
   Genes: HXK1

5. D-mannose-6-phosphate aldose-ketose-isomerase (r_0086), EC 5.3.1.8
   D-mannose 6-phosphate <-> beta-D-fructose 6-phosphate + 2 H+  (cytoplasm)
   Genes: PMI40

6. ATP:D-fructose-6-phosphate 2-phosphotransferase (r_0089), EC 2.7.1.105
   ATP + beta-D-fructose 6-phosphate -> ADP + beta-D-fructose 2,6-bisphosphate + H+  (cytoplasm)
   Genes: KLMA_50193 or PFK26 or PFK27

7. D-Fructose-2,6-bisphosphate 2-phosphohydrolase (r_0088), EC 3.1.3.46
   beta-D-fructose 2,6-bisphosphate + H2O -> beta-D-fructose 6-phosphate + phosphate  (cytoplasm)
   Genes: FBP26 or KLMA_50193

8. D-Mannitol:NAD+ 2-oxidoreductase (r_0091), EC 1.1.1.11, 1.1.1.67
   D-mannitol + NAD <-> D-fructose + H+ + NADH  (cytoplasm)
   Genes: XYL2

9. ATP:D-mannose 6-phosphotransferase (r_0084), EC 2.7.1.1, 2.7.1.7
   ATP + D-mannose + H+ -> ADP + D-mannose 6-phosphate  (cytoplasm)
   Genes: HXK1

10. D-Mannose 6-phosphate 1,6-phosphomutase (r_0085), EC 5.4.2.8
   D-mannose 6-phosphate <-> D-mannose 1-phosphate  (cytoplasm)
   Genes: SEC53

11. GTP:alpha-D-mannose-1-phosphate guanylyltransferase (r_0083), EC 2.7.7.13
   D-mannose 1-phosphate + GTP -> diphosphate + GDP-alpha-D-mannose + 2 H+  (cytoplasm)
   Genes: MPG1

12. GDP-alpha-D-mannose[c]<=>GDP[c]+mannan[c] (r_0090)
   GDP-alpha-D-mannose <-> GDP + H+ + mannan  (cytoplasm)
   Genes: ANP1 or VAN1

Genes: FBA1, HXK1, XYL2, MPG1, SEC53, PMI40, mug14, FBP26, KLMA_50193, PFK26, PFK27, ANP1, VAN1